Butanoate metabolism in Chlorobaculum parvum (strain NCIB 8327)
Subsystem of Path2Models BMID000000141912, a genome-scale metabolic model of Chlorobaculum parvum (strain NCIB 8327). It holds 9 reactions and 13 genes.
The model assigns no subsystems; reactions are grouped by the KEGG pathway of their KEGG reaction, so a group may be only a fragment of its pathway. Arrows are two-way because the pipeline did not curate directions.

1. Succinate-semialdehyde:NAD+ oxidoreductase, EC 1.2.1.16, 1.2.1.24
   2 H(+) + NADH(2-) + succinate(2-) ⇌ 4-oxobutanoate + H2O + NAD(+)  (intracellular)
   Genes: Cpar_0386

2. Succinate-semialdehyde:NADP+ oxidoreductase, EC 1.2.1.16, 1.2.1.79
   2 H(+) + succinate(2-) + NADPH ⇌ 4-oxobutanoate + H2O + NADP(+)  (intracellular)
   Genes: Cpar_0386

3. R03545, EC 1.1.1.-
   H(+) + butanal + NADPH ⇌ butan-1-ol + NADP(+)  (intracellular)

4. butanal:NADP+ oxidoreductase (CoA-acylating), EC 1.2.1.10, 1.2.1.57
   H(+) + butanoyl-CoA + NADPH ⇌ butanal + CoA + NADP(+)  (intracellular)

5. Succinate:ubiquinone oxidoreductase, EC 1.3.5.1
   succinate(2-) + Ubiquinone ⇌ Ubiquinol + fumarate(2-)  (intracellular)
   Genes: Cpar_1917 or Cpar_1918 or Cpar_2025 or Cpar_2026 or Cpar_2027

6. butanoyl-CoA:phosphate butanoyltransferase, EC 2.3.1.19
   CoA + butanoyl phosphate(2-) ⇌ butanoyl-CoA + phosphate  (intracellular)
   Genes: MetaCyc_GH95_1042_MONOMER

7. pyruvate:pyruvate acetaldehydetransferase (decarboxylating), EC 2.2.1.6, 4.1.3.18
   H(+) + 2 pyruvate ⇌ CO(2) + 2-acetyllactate  (intracellular)
   Genes: Cpar_0633 or Cpar_0634 or Cpar_1453 or MetaCyc_GH95_652_MONOMER

8. pyruvate:ferredoxin 2-oxidoreductase (CoA-acetylating), EC 1.2.7.-, 1.2.7.1
   H(+) + CO(2) + reduced ferredoxin + acetyl-CoA(4-) ⇌ CoA + oxidized ferredoxin + pyruvate  (intracellular)
   Genes: Cpar_0560 or Cpar_0724

9. Acetyl-CoA:formate C-acetyltransferase, EC 1.97.1.4, 2.3.1.54
   CoA + pyruvate ⇌ acetyl-CoA(4-) + formate  (intracellular)
   Genes: Cpar_0724